One subsystem of FNEF8-bin_7 (celawson87/reverseEcology), a genome-scale metabolic model of an organism or community that the file does not name: 4 reactions and 6 genes.
The model file names no subsystems; reactions are grouped by the subsystem or pathway that their identifiers have in BiGG, VMH, KEGG or MetaCyc, so a group may be only a fragment of its pathway.

1. rxn03440, EC 4.2.1.148
   L-erythro-3-Methylmalyl-CoA ⇌ H2O + Mesaconyl-CoA  (cytosol)
   Genes: FNEF8-bin_7_CDS_2613

2. hydrogen-peroxide:hydrogen-peroxide oxidoreductase, EC 1.11.1.21, 1.11.1.6
   2 H2O2 → 2 H2O + O2  (cytosol)
   Genes: FNEF8-bin_7_CDS_3447 or FNEF8-bin_7_CDS_3447

3. 10-Formyltetrahydrofolate amidohydrolase, EC 3.5.1.10
   H2O + 10-Formyltetrahydrofolate → Formate + H+ + Tetrahydrofolate  (cytosol)
   Genes: FNEF8-bin_7_CDS_2229 or FNEF8-bin_7_CDS_3607

4. 2 oxoglutarate glyoxylate succinaldehydetransferase decarboxylating, EC 2.2.1.5
   CO2 + 2-Hydroxy-3-oxoadipate ⇌ 2-Oxoglutarate + Glyoxalate + H+  (cytosol)
   Genes: FNEF8-bin_7_CDS_3669 or FNEF8-bin_7_CDS_3510

Genes: FNEF8-bin_7_CDS_2613, FNEF8-bin_7_CDS_3447, FNEF8-bin_7_CDS_2229, FNEF8-bin_7_CDS_3607, FNEF8-bin_7_CDS_3669, FNEF8-bin_7_CDS_3510

Subsystem: Glyoxylate and dicarboxylate metabolism